A KEGG organism pathway
Organism: Cutibacterium acnes HL096PA1 (Prokaryotes > Bacteria > Actinomycetota > Cutibacterium)
The steps and any description are KEGG's general ones. This genome's genes are matched to them by orthology.

Reactions
  di-trans,poly-cis-Undecaprenyl diphosphate => di-trans,poly-cis-Undecaprenyl phosphate. di-trans,poly-cis-Undecaprenyl diphosphate + H2O <=> di-trans,poly-cis-Undecaprenyl phosphate + Orthophosphate (R05627, EC 3.6.1.27). Catalysed by undecaprenyl-diphosphatase: PAGK_2127.
  UDP-N-acetyl-D-glucosamine + di-trans,poly-cis-Undecaprenyl phosphate => N-Acetyl-alpha-D-glucosaminyl-diphospho-ditrans,octacis-undecaprenol. UDP-N-acetyl-D-glucosamine + di-trans,poly-cis-Undecaprenyl phosphate <=> N-Acetyl-alpha-D-glucosaminyl-diphospho-ditrans,octacis-undecaprenol + UMP (R12859, EC 2.7.8.33). Catalysed by UDP-GlcNAc:undecaprenyl-phosphate/decaprenyl-phosphate GlcNAc-1-phosphate transferase: PAGK_0905.

Other genes on the map
  PAGK_2089: membrane-associated protein [K01005; EC 2.7.8.-]

Name of this pathway: Teichoic acid biosynthesis - Cutibacterium acnes HL096PA1
KEGG pathway pach00552
Class: Metabolism > Glycan biosynthesis and metabolism
